Cardiolipin Biosynthesis CL(18:2(9Z,12Z)/20:4(8Z,11Z,14Z,17Z)/22:0/22:0) (SMP0099828, PW100851)

Organism: Drosophila melanogaster
Category: Metabolite Pathway / Metabolic

Summary
Cardiolipin (CL) is an important component of the inner mitochondrial membrane where it constitutes about 20% of the total lipid composition. It is essential for the optimal function of numerous enzymes that are involved in mitochondrial energy metabolism (Wikipedia). Cardiolipin biosynthesis occurs mainly in the mitochondria, but there also exists an alternative synthesis route for CDP-diacylglycerol that takes place in the endoplasmic reticulum. This second route may supplement this pathway. All membrane-localized enzymes are coloured dark green in the image. First, dihydroxyacetone phosphate (or glycerone phosphate) from glycolysis is used by the cytosolic enzyme glycerol-3-phosphate dehydrogenase [NAD(+)] to synthesize sn-glycerol 3-phosphate. Second, the mitochondrial outer membrane enzyme glycerol-3-phosphate acyltransferase esterifies an acyl-group to the sn-1 position of sn-glycerol 3-phosphate to form 1-acyl-sn-glycerol 3-phosphate (lysophosphatidic acid or LPA). Third, the enzyme 1-acyl-sn-glycerol-3-phosphate acyltransferase converts LPA into phosphatidic acid (PA or 1,2-diacyl-sn-glycerol 3-phosphate) by esterifying an acyl-group to the sn-2 position of the glycerol backbone. PA is then transferred to the inner mitochondrial membrane to continue cardiolipin synthesis. Fourth, magnesium-dependent phosphatidate cytidylyltransferase catalyzes the conversion of PA into CDP-diacylglycerol. Fifth, CDP-diacylglycerol--glycerol-3-phosphate 3-phosphatidyltransferase synthesizes phosphatidylglycerophosphate (PGP). Sixth, phosphatidylglycerophosphatase and protein-tyrosine phosphatase dephosphorylates PGP to form phosphatidylglycerol (PG). Last, cardiolipin synthase catalyzes the synthesis of cardiolipin by transferring a phosphatidyl group from a second CDP-diacylglycerol to PG. It requires a divalent metal cation cofactor.

Proteins
Phosphatidate cytidylyltransferase (CdsA-RA, B6IDT4); BcDNA.GH07066 (mino, Q9Y137); 1-acyl-sn-glycerol-3-phosphate acyltransferase (Agpat1, Q9VYJ4); Glycerol-3-phosphate dehydrogenase [NAD(+)], cytoplasmic (Gpdh, Q9VML0); CDP-diacylglycerol--glycerol-3-phosphate 3-phosphatidyltransferase (PL D, Q9VE36); Phosphatidylglycerophosphatase and protein-tyrosine phosphatase 1 (PTPMT1, Q9VCI6); Probable cardiolipin synthase (CMP-forming) (CLS, Q9VBN4)

Metabolites
CDP-DG(18:2(9Z,12Z)/20:4(8Z,11Z,14Z,17Z)); CDP-DG(22:0/22:0); CL(18:2(9Z,12Z)/20:4(8Z,11Z,14Z,17Z)/22:0/22:0); Coenzyme A; Cytidine monophosphate; Cytidine triphosphate; Dihydroxyacetone phosphate; Eicosatetraenoyl-CoA; Glycerol 3-phosphate; Hydrogen Ion; LPA(18:2(9Z,12Z)/0:0); Linoleoyl-CoA; NAD; NADH; PA(18:2(9Z,12Z)/20:4(8Z,11Z,14Z,17Z)); PG(18:2(9Z,12Z)/20:4(8Z,11Z,14Z,17Z)); PGP(18:2(9Z,12Z)/20:4(8Z,11Z,14Z,17Z)); Phosphate; Pyrophosphate; Water

Reactions and transport
1. NADH + Dihydroxyacetone phosphate + Hydrogen Ion => NAD + Glycerol 3-phosphate; enzyme: Glycerol-3-phosphate dehydrogenase [NAD(+)], cytoplasmic (Gpdh)
2. Linoleoyl-CoA + Glycerol 3-phosphate => Coenzyme A + LPA(18:2(9Z,12Z)/0:0); enzyme: BcDNA.GH07066 (mino)
3. LPA(18:2(9Z,12Z)/0:0) + Eicosatetraenoyl-CoA => Coenzyme A + PA(18:2(9Z,12Z)/20:4(8Z,11Z,14Z,17Z)); enzyme: 1-acyl-sn-glycerol-3-phosphate acyltransferase (Agpat1)
4. Transport: PA(18:2(9Z,12Z)/20:4(8Z,11Z,14Z,17Z)) [Mitochondrial Outer Membrane] => PA(18:2(9Z,12Z)/20:4(8Z,11Z,14Z,17Z)) [Mitochondrial Inner Membrane]
5. Cytidine triphosphate + PA(18:2(9Z,12Z)/20:4(8Z,11Z,14Z,17Z)) => CDP-DG(18:2(9Z,12Z)/20:4(8Z,11Z,14Z,17Z)) + Pyrophosphate; enzyme: Phosphatidate cytidylyltransferase (CdsA-RA); EC 2.7.7.41
6. CDP-DG(18:2(9Z,12Z)/20:4(8Z,11Z,14Z,17Z)) + Glycerol 3-phosphate => Cytidine monophosphate + PGP(18:2(9Z,12Z)/20:4(8Z,11Z,14Z,17Z)); enzyme: CDP-diacylglycerol--glycerol-3-phosphate 3-phosphatidyltransferase (PL D); EC 2.7.8.5
7. Water + PGP(18:2(9Z,12Z)/20:4(8Z,11Z,14Z,17Z)) => PG(18:2(9Z,12Z)/20:4(8Z,11Z,14Z,17Z)) + Phosphate; enzyme: Phosphatidylglycerophosphatase and protein-tyrosine phosphatase 1 (PTPMT1)
8. PG(18:2(9Z,12Z)/20:4(8Z,11Z,14Z,17Z)) + CDP-DG(22:0/22:0) => Cytidine monophosphate + CL(18:2(9Z,12Z)/20:4(8Z,11Z,14Z,17Z)/22:0/22:0); enzyme: Probable cardiolipin synthase (CMP-forming) (CLS)

Linked pathways
Glycolysis via Dihydroxyacetone phosphate

References
PMID 21676256, PMID 22409430, PMID 21985965, PMID 10731132, PMID 12537568, PMID 12537572